Miscellaneous in Salmonella enterica subsp enterica serovar Heidelberg str SL476
Subsystem of AGORA2 Salmonella enterica subsp enterica serovar Heidelberg str SL476, a genome-scale metabolic model of Salmonella enterica subsp enterica serovar Heidelberg str SL476, version 2.01. It holds 18 reactions and 30 genes.

1. ADP:alpha-D-aldose-1-phosphate adenylyltransferase
   ADP + beta-L-Aldose 1-phosphate ⇌ ADP-aldose + phosphate  (cytosol)
   Genes: WP_001092252.1

2. Amide hydrolase
   Amide + H2O ⇌ R total + Ammonium  (cytosol)
   Genes: WP_000800209.1 or SEHA_RS21545

3. cyclic 2,3-diphosphoglycerate synthase
   2,3-bisphosphonato-D-glycerate(5-) + ATP + H+ ⇌ ADP + Cyclic 2,3-bisphospho-D-glycerate + phosphate  (cytosol)
   Genes: WP_001219244.1 or SEHA_RS15375

4. D-Glyceraldehyde 3-phosphate phosphatase
   L-arginine + Glyceraldehyde 3-phosphate ⇌ H+ + L-N2-(2-Carboxyethyl)arginine + phosphate  (cytosol)
   Genes: WP_000357288.1 or SEHA_RS17555

5. Carboxylic Acid Dissociation, EC 4.2.1.1
   CO2 + H2O ⇌ H+ + Bicarbonate  (cytosol)
   Genes: SEHA_RS01455 or WP_000651591.1

6. Peptidylproline Cis-Trans-Isomerase, EC 5.2.1.8
   Peptidylproline-(Omega=0) ⇌ Peptidylproline-(Omega=180)  (cytosol)
   Genes: WP_000861341.1 or WP_000969434.1

7. Histone Acetyltransferase, EC 2.3.1.48
   Histone-N6-Acetyl-L-Lysine + CoA ⇌ Histone-L-Lysine + Acetyl-CoA  (cytosol)
   Genes: WP_000965732.1

8. Aminoacyl-tRNA Aminoacylhydrolase, EC 3.1.1.29
   N-Substituted-Aminoacyl-tRNA + H2O → N-Substituted-Amino-Acid + tRNA  (cytosol)
   Genes: SEHA_RS20770

9. S-Adenosyl-L-Methionine:2- (3-Carboxy-3-Aminopropyl)-L-Histidine Methyltransferase, EC 2.1.1.98
   Peptide-2-[3-Carboxy-3-(Methylammonio)Propyl]-L-Histidine + S-Adenosyl-L-homocysteine + H+ ⇌ Peptide-2-(3-Carboxy-3-Aminopropyl)-L-Histidine + S-Adenosyl-L-methionine  (cytosol)
   Genes: WP_000068733.1

10. 2-Oxo-acid carboxy-lyase
   2-Oxocarboxylate + H+ ⇌ Aldehyde + CO2  (cytosol)
   Genes: SEHA_RS13250

11. primary_alcohol:NAD+ oxidoreductase
   Primary alcohol + NAD+ ⇌ Aldehyde + H+ + NADH  (cytosol)
   Genes: WP_000864920.1 or SEHA_RS08950 or SEHA_RS23615 or WP_000152574.1 or SEHA_RS09870

12. alcohol:NAD+ oxidoreductase
   2-Hydroxymethylnaphthalene + NAD+ ⇌ 2-Naphthaldehyde + H+ + NADH  (cytosol)
   Genes: WP_000152574.1 or SEHA_RS09870 or WP_000864920.1 or SEHA_RS08950 or SEHA_RS23615

13. alcohol:NAD+ oxidoreductase
   1-Hydroxymethylnaphthalene + NAD+ ⇌ 1-Naphthaldehyde + H+ + NADH  (cytosol)
   Genes: SEHA_RS09870 or WP_000152574.1 or SEHA_RS23615 or SEHA_RS08950 or WP_000864920.1

14. Orthophosphoric-monoester phosphohydrolase (alkaline optimum)
   H2O + Phosphate monoester ⇌ H+ + alcohol + phosphate  (cytosol)
   Genes: WP_000217908.1 or WP_000985539.1

15. NAD+:peptide-diphthamide N-(ADP-D-ribosyl)transferase
   NAD+ + Peptide diphthamide ⇌ H+ + Nicotinamide + Peptide N-(ADP-D-ribosyl)diphthamide  (cytosol)
   Genes: SEHA_RS24030 or WP_000477847.1

16. [Acetyl-CoA carboxylase] phosphate phosphohydrolase
   [Acetyl-CoA carboxylase] phosphate + H2O ⇌ [Acetyl-CoA carboxylase] + H+ + phosphate  (cytosol)
   Genes: WP_000482226.1

17. Peroxidase (Multiple Substrates), EC 1.11.1.21, 1.11.1.6, 1.11.1.7
   Hydrogen peroxide + methanol → formaldehyde + 2 H2O  (cytosol)
   Genes: (WP_000488349.1 or SEHA_RS21510 or WP_000019097.1 or SEHA_RS07470) or (SEHA_RS21510 or WP_000244731.1)

18. Secondary_alcohol:NAD+ oxidoreductase
   Secondary alcohol + NAD+ ⇌ H+ + Ketone + NADH  (cytosol)
   Genes: SEHA_RS09870 or WP_000152574.1 or SEHA_RS23615 or SEHA_RS08950 or WP_000864920.1

Genes: WP_001092252.1, WP_000800209.1, SEHA_RS21545, WP_001219244.1, SEHA_RS15375, WP_000357288.1, SEHA_RS17555, SEHA_RS01455, WP_000651591.1, WP_000861341.1, WP_000969434.1, WP_000965732.1, SEHA_RS20770, WP_000068733.1, SEHA_RS13250, WP_000152574.1, SEHA_RS09870, WP_000864920.1, SEHA_RS08950, SEHA_RS23615, WP_000217908.1, WP_000985539.1, SEHA_RS24030, WP_000477847.1, WP_000482226.1, WP_000488349.1, SEHA_RS21510, WP_000019097.1, SEHA_RS07470, WP_000244731.1